De Novo Triacylglycerol Biosynthesis TG(14:1(9Z)/20:3(5Z,8Z,11Z)/22:2(13Z,16Z)) (SMP0020890, PW021765)

Organism: Homo sapiens
Category: Metabolic

Description:
A triglyceride (TG, triacylglycerol, TAG, or triacylglyceride) is an ester derived from glycerol and three fatty acids. Triglycerides are the main constituents of body fat in humans and other animals, as well as vegetable fat. They are also present in the blood to enable the bidirectional transference of adipose fat and blood glucose from the liver, and are a major component of human skin oils. (Wikipedia) De novo biosynthesis of triglycerides is also known as the phosphatidic acid pathway, and it is mainly associated with the liver and adipose tissue. All membrane-localized enzymes are coloured dark green in the image. First, dihydroxyacetone phosphate (or glycerone phosphate) from glycolysis is used by the cytosolic enzyme glycerol-3-phosphate dehydrogenase [NAD(+)] to synthesize sn-glycerol 3-phosphate. Second, the mitochondrial outer membrane enzyme glycerol-3-phosphate acyltransferase esterifies an acyl-group to the sn-1 position of sn-glycerol 3-phosphate to form 1-acyl-sn-glycerol 3-phosphate (lysophosphatidic acid or LPA). The next three steps are localized to the endoplasmic reticulum membrane. The enzyme 1-acyl-sn-glycerol-3-phosphate acyltransferase converts LPA into phosphatidic acid (1,2-diacyl-sn-glycerol 3-phosphate) by esterifying an acyl-group to the sn-2 position of the glycerol backbone. Next, magnesium-dependent phosphatidate phosphatase catalyzes the conversion of phosphatidic acid into diacylglycerol. Last, the enzyme diacylglycerol O-acyltransferase synthesizes triacylglycerol from diacylglycerol and a fatty acyl-CoA.

Proteins:
Glycerol-3-phosphate acyltransferase 1, mitochondrial (GPAM, Q9HCL2); Glycerol-3-phosphate dehydrogenase [NAD(+)], cytoplasmic (GPD1, P21695); 1-acyl-sn-glycerol-3-phosphate acyltransferase alpha (AGPAT1, Q99943); Diacylglycerol O-acyltransferase 1 (DGAT1, O75907); Phosphatidate phosphatase LPIN1 (LPIN1, Q14693)

Metabolites:
Coenzyme A; DG(14:1(9Z)/20:3(5Z,8Z,11Z)/0:0); Dihydroxyacetone phosphate; Docosadienoyl-CoA; Glycerol 3-phosphate; Hydrogen Ion; LPA(14:1(9Z)/0:0); Meadoyl-CoA; Myristoleoyl-CoA; NAD; NADH; PA(14:1(9Z)/20:3(5Z,8Z,11Z)); Phosphate; TG(14:1(9Z)/20:3(5Z,8Z,11Z)/22:2(13Z,16Z)); Water

Reactions and transport:
1. NADH + Dihydroxyacetone phosphate + Hydrogen Ion => NAD + Glycerol 3-phosphate; enzyme: Glycerol-3-phosphate dehydrogenase [NAD(+)], cytoplasmic (GPD1)
2. Myristoleoyl-CoA + Glycerol 3-phosphate => Coenzyme A + LPA(14:1(9Z)/0:0); enzyme: Glycerol-3-phosphate acyltransferase 1, mitochondrial (GPAM)
3. Meadoyl-CoA + LPA(14:1(9Z)/0:0) => Coenzyme A + PA(14:1(9Z)/20:3(5Z,8Z,11Z)); enzyme: 1-acyl-sn-glycerol-3-phosphate acyltransferase alpha (AGPAT1)
4. Water + PA(14:1(9Z)/20:3(5Z,8Z,11Z)) => DG(14:1(9Z)/20:3(5Z,8Z,11Z)/0:0) + Phosphate; enzyme: Phosphatidate phosphatase LPIN1 (LPIN1)
5. DG(14:1(9Z)/20:3(5Z,8Z,11Z)/0:0) + Docosadienoyl-CoA => Coenzyme A + TG(14:1(9Z)/20:3(5Z,8Z,11Z)/22:2(13Z,16Z)); enzyme: Diacylglycerol O-acyltransferase 1 (DGAT1)

Linked pathways:
Glycolysis via Dihydroxyacetone phosphate

References:
PMID 18238778, PMID 21873652, PMID 16214399, PMID 8944226, PMID 24549054, PMID 7772607, PMID 14702039, PMID 17974005